Glycine, serine and threonine metabolism in Ligilactobacillus agilis
Subsystem of Lactobacillus agilis strain UMNLA1 (Tjmoutinho/Lactobacillus), a genome-scale metabolic model of Ligilactobacillus agilis. It holds 15 reactions and 20 genes.
The model file names no subsystems; reactions are grouped by the subsystem or pathway that their identifiers have in BiGG, VMH, KEGG or MetaCyc, so a group may be only a fragment of its pathway.

reaction | equation | compartment | EC | gene rule | PMID
rxn00337_c: ATP:L-aspartate 4-phosphotransferase | ATP + L-Aspartate ⇌ ADP + 4-Phospho-L-aspartate | cytosol | 2.7.2.4 | (1601_._19_._peg_._311 or 1601_._19_._peg_._313) or 1601_._19_._peg_._632 | -
rxn01643_c: L-Aspartate-4-semialdehyde:NADP+ oxidoreductase (phosphorylating) | NADPH + H+ + 4-Phospho-L-aspartate → NADP + Phosphate + L-Aspartate4-semialdehyde | cytosol | 1.2.1.11 | 1601_._19_._peg_._877 or 1601_._19_._peg_._877 | -
rxn01301_c: L-Homoserine:NAD+ oxidoreductase | NAD + L-Homoserine ⇌ NADH + H+ + L-Aspartate4-semialdehyde | cytosol | 1.1.1.3 | 1601_._19_._peg_._836 or 1601_._19_._peg_._836 | -
rxn01302_c: L-Homoserine:NADP+ oxidoreductase | NADP + L-Homoserine ⇌ NADPH + H+ + L-Aspartate4-semialdehyde | cytosol | 1.1.1.3 | 1601_._19_._peg_._836 or 1601_._19_._peg_._836 | -
rxn01102_c: ATP:(R)-glycerate 3-phosphotransferase | ATP + Glycerate ⇌ ADP + H+ + 3-Phosphoglycerate | cytosol | 2.7.1.31 | 1601_._19_._peg_._1847 or 1601_._19_._peg_._1617 | -
rxn01101_c: 3-Phospho-D-glycerate:NAD+ 2-oxidoreductase | NAD + 3-Phosphoglycerate ⇌ NADH + H+ + 3-Phosphonooxypyruvate | cytosol | 1.1.1.95 | 1601_._19_._peg_._446 | -
rxn02914_c: 3-Phosphoserine:2-oxoglutarate aminotransferase | 2-Oxoglutarate + phosphoserine ⇌ L-Glutamate + 3-Phosphonooxypyruvate | cytosol | 2.6.1.52 | 1601_._19_._peg_._447 | -
rxn01300_c: ATP:L-homoserine O-phosphotransferase | ATP + L-Homoserine ⇌ ADP + H+ + O-Phospho-L-homoserine | cytosol | 2.7.1.39 | 1601_._19_._peg_._835 | -
rxn01069_c: O-phospho-L-homoserine phosphate-lyase (adding water;L-threonine-forming) | H2O + O-Phospho-L-homoserine → Phosphate + L-Threonine | cytosol | 4.2.3.1, 4.2.99.2 | 1601_._19_._peg_._837 | -
rxn00404_c: L-Arginine:glycine amidinotransferase | Glycine + L-Arginine ⇌ Ornithine + Glycocyamine | cytosol | 2.1.4.1 | 1601_._19_._peg_._1911 or 1601_._19_._peg_._1970 | -
rxn12191_c: rxn12191 | NADP + Choline ⇌ NADPH + H+ + Betaine aldehyde | cytosol | 1.1.1.-, 1.1.1.1 | 1601_._19_._peg_._1689 or 1601_._19_._peg_._1756 or 1601_._19_._peg_._931 | -
rxn10770_c: choline dehydrogenase | NAD + Choline ⇌ NADH + H+ + Betaine aldehyde | cytosol | 1.1.1.1 | 1601_._19_._peg_._1689 or 1601_._19_._peg_._1756 or 1601_._19_._peg_._931 | -
rxn00165_c: L-serine ammonia-lyase | L-Serine → NH3 + Pyruvate | cytosol | 4.2.1.13, 4.3.1.17, 4.3.1.19 | 1601_._19_._peg_._135 and 1601_._19_._peg_._136 | -
rxn00692_c: 5,10-Methylenetetrahydrofolate:glycine hydroxymethyltransferase | H2O + Glycine + 5-10-Methylenetetrahydrofolate ⇌ L-Serine + Tetrahydrofolate | cytosol | 2.1.2.1 | 1601_._19_._peg_._2225 | -
rxn06600_c: S-aminomethyldihydrolipoylprotein:(6S)-tetrahydrofolate aminomethyltransferase (ammonia-forming) | Tetrahydrofolate + S-Aminomethyldihydrolipoylprotein → NH3 + 5-10-Methylenetetrahydrofolate + Dihydrolipolprotein | cytosol | 2.1.2.10 | 1601_._19_._peg_._715 | -

Genes: 1601_._19_._peg_._135, 1601_._19_._peg_._136, 1601_._19_._peg_._311, 1601_._19_._peg_._313, 1601_._19_._peg_._632, 1601_._19_._peg_._1847, 1601_._19_._peg_._1617, 1601_._19_._peg_._2225, 1601_._19_._peg_._836, 1601_._19_._peg_._877, 1601_._19_._peg_._835, 1601_._19_._peg_._1911, 1601_._19_._peg_._1970, 1601_._19_._peg_._1689, 1601_._19_._peg_._1756, 1601_._19_._peg_._931, 1601_._19_._peg_._837, 1601_._19_._peg_._446, 1601_._19_._peg_._715, 1601_._19_._peg_._447